Cardiolipin Biosynthesis CL(i-12:0/18:2(9Z,11Z)/a-17:0/i-21:0)[rac] (PW359360)

Organism: Homo sapiens
Category: Metabolic

Reactions among these elements:
1. Dihydroxyacetone phosphate + NADH => Glycerol 3-phosphate + NAD; enzyme: Glycerol-3-phosphate dehydrogenase [NAD(+)], cytoplasmic (GPD1)
2. Isododecanoyl-CoA + Glycerol 3-phosphate => Coenzyme A + LysoPA(i-12:0/0:0); enzyme: Glycerol-3-phosphate acyltransferase (GPAM)
3. LysoPA(i-12:0/0:0) + (9Z,11Z)-Octadecadienoyl-CoA => PA(i-12:0/18:2(9Z,11Z)) + Coenzyme A; enzyme: 1-Acyl-sn-glycerol-3-phosphate acyltransferase epsilon (AGPAT5)
4. Cytidine triphosphate + PA(i-12:0/18:2(9Z,11Z)) => Pyrophosphate + CDP-DG(i-12:0/18:2(9Z,11Z)); enzyme: Phosphatidate cytidylyltransferase 2 (CDS2)
5. CDP-DG(i-12:0/18:2(9Z,11Z)) + Glycerol 3-phosphate => PGP(i-12:0/18:2(9Z,11Z)) + Cytidine monophosphate; enzyme: CDP-diacylglycerol--glycerol-3-phosphate 3-phosphatidyltransferase, mitochondrial (PGS1)

Proteins:
Glycerol-3-phosphate dehydrogenase [NAD(+)], cytoplasmic (GPD1, P21695); 1-Acyl-sn-glycerol-3-phosphate acyltransferase epsilon (AGPAT5, Q9NUQ2); Phosphatidate cytidylyltransferase 2 (CDS2, O95674); CDP-diacylglycerol--glycerol-3-phosphate 3-phosphatidyltransferase, mitochondrial (PGS1, Q32NB8); Phosphatidylglycerophosphatase and protein-tyrosine phosphatase 1 (PTPMT1, Q8WUK0); Cardiolipin synthase (CRLS1, Q9UJA2); Glycerol-3-phosphate acyltransferase

Genes in the diagram:
GPAM

Metabolites:
(9Z,11Z)-Octadecadienoyl-CoA; CDP-DG(a-17:0/i-21:0); CDP-DG(i-12:0/18:2(9Z,11Z)); Coenzyme A; Cytidine monophosphate; Cytidine triphosphate; Dihydroxyacetone phosphate; Glycerol 3-phosphate; Hydrogen Ion; Isododecanoyl-CoA; LysoPA(i-12:0/0:0); NAD; NADH; PA(i-12:0/18:2(9Z,11Z)); PG(16:0/16:0); PGP(i-12:0/18:2(9Z,11Z)); Phosphate; Pyrophosphate; Water

Description:
Cardiolipin (CL) is an important component of the inner mitochondrial membrane where it constitutes about 20% of the total lipid composition. It is essential for the optimal function of numerous enzymes that are involved in mitochondrial energy metabolism (Wikipedia). Cardiolipin biosynthesis occurs mainly in the mitochondria, but there also exists an alternative synthesis route for CDP-diacylglycerol that takes place in the endoplasmic reticulum. This second route may supplement this pathway. All membrane-localized enzymes are coloured dark green in the image. First, dihydroxyacetone phosphate (or glycerone phosphate) from glycolysis is used by the cytosolic enzyme glycerol-3-phosphate dehydrogenase [NAD(+)] to synthesize sn-glycerol 3-phosphate. Second, the mitochondrial outer membrane enzyme glycerol-3-phosphate acyltransferase esterifies an acyl-group to the sn-1 position of sn-glycerol 3-phosphate to form 1-acyl-sn-glycerol 3-phosphate (lysophosphatidic acid or LPA). Third, the enzyme 1-acyl-sn-glycerol-3-phosphate acyltransferase converts LPA into phosphatidic acid (PA or 1,2-diacyl-sn-glycerol 3-phosphate) by esterifying an acyl-group to the sn-2 position of the glycerol backbone. PA is then transferred to the inner mitochondrial membrane to continue cardiolipin synthesis. Fourth, magnesium-dependent phosphatidate cytidylyltransferase catalyzes the conversion of PA into CDP-diacylglycerol. Fifth, CDP-diacylglycerol--glycerol-3-phosphate 3-phosphatidyltransferase synthesizes phosphatidylglycerophosphate (PGP). Sixth, phosphatidylglycerophosphatase and protein-tyrosine phosphatase dephosphorylates PGP to form phosphatidylglycerol (PG). Last, cardiolipin synthase catalyzes the synthesis of cardiolipin by transferring a phosphatidyl group from a second CDP-diacylglycerol to PG. It requires a divalent metal cation cofactor.

References:
PMID 16678169, PMID 21173190, PMID 22409430, PMID 16460752